Nitrogen metabolism in Acidaminococcus fermentans (strain ATCC 25085 / DSM 20731 / VR4)
Subsystem of Path2Models BMID000000141191, a genome-scale metabolic model of Acidaminococcus fermentans (strain ATCC 25085 / DSM 20731 / VR4). It holds 12 reactions and 17 genes.
The model assigns no subsystems; reactions are grouped by the KEGG pathway of their KEGG reaction, so a group may be only a fragment of its pathway. Arrows are two-way because the pipeline did not curate directions.

- H(+) + L-glutamine zwitterion + ADP + phosphate <-> NH4(+) + ATP + L-glutamate in the intracellular. L-Glutamate:ammonia ligase (ADP-forming) (EC 6.3.1.2), encoded by ACFER_RS08080 [Acfer_1586] or glsA [Acfer_0049] or MetaCyc_GHUL_1649_MONOMER. KEGG R00253.
- H(+) + 2-oxoglutarate + L-glutamine zwitterion + NADPH <-> NADP(+) + 2 L-glutamate in the intracellular. L-Glutamate:NADP+ oxidoreductase (transaminating) (EC 1.4.1.13), encoded by gltA [Acfer_1327] or ACFER_RS10530 [Acfer_2057] or ACFER_RS02545 [Acfer_0482] or ACFER_RS03750 [Acfer_0715] or ACFER_RS08960 [Acfer_1756] or MetaCyc_GHUL_1382_MONOMER. KEGG R00114.
- H(+) + NADH(2-) + 2-oxoglutarate + L-glutamine zwitterion <-> NAD(+) + 2 L-glutamate in the intracellular. L-glutamate:NAD+ oxidoreductase (transaminating) (EC 1.4.1.14), encoded by gltA [Acfer_1327] or ACFER_RS10530 [Acfer_2057] or ACFER_RS02545 [Acfer_0482] or ACFER_RS03750 [Acfer_0715] or ACFER_RS08960 [Acfer_1756] or MetaCyc_GHUL_1382_MONOMER. KEGG R00093.
- H2O + NAD(+) + L-glutamate <-> H(+) + NADH(2-) + NH4(+) + 2-oxoglutarate in the intracellular. L-glutamate:NAD+ oxidoreductase (deaminating) (EC 1.4.1.2, 1.4.1.3, 1.4.1.4), encoded by ACFER_RS08960 [Acfer_1756] or ACFER_RS02545 [Acfer_0482] or ACFER_RS03750 [Acfer_0715] or gltA [Acfer_1327] or ACFER_RS10530 [Acfer_2057] or MetaCyc_GHUL_1825_MONOMER. KEGG R00243.
- H2O + NADP(+) + L-glutamate <-> H(+) + NH4(+) + 2-oxoglutarate + NADPH in the intracellular. L-Glutamate:NADP+ oxidoreductase (deaminating) (EC 1.4.1.13, 1.4.1.2, 1.4.1.3, 1.4.1.4), encoded by ACFER_RS02545 [Acfer_0482] or ACFER_RS03750 [Acfer_0715] or gltA [Acfer_1327] or ACFER_RS08960 [Acfer_1756] or ACFER_RS10530 [Acfer_2057] or MetaCyc_GHUL_1382_MONOMER. KEGG R00248.
- 2 H(+) + 2 reduced ferredoxin + 2-oxoglutarate + L-glutamine zwitterion <-> 2 oxidized ferredoxin + 2 L-glutamate in the intracellular. L-glutamate:ferredoxin oxidoreductase (transaminating) (EC 1.4.7.1), encoded by MetaCyc_GHUL_1382_MONOMER. KEGG R00021.
- 7 H(+) + nitrite + 6 reduced ferredoxin <-> NH4(+) + 6 oxidized ferredoxin + 2 H2O in the intracellular. Ammonia:ferredoxin oxidoreductase (EC 1.7.7.1), encoded by ACFER_RS08865 [Acfer_1737]. KEGG R00790.
- 2 H2O + a nitrile <-> NH4(+) + fatty acid anion in the intracellular. Nitrile aminohydrolase (EC 3.5.5.1, 3.5.5.2, 3.5.5.5, 3.5.5.7), encoded by ACFER_RS04965 [Acfer_0950] or MetaCyc_GHUL_529_MONOMER or MetaCyc_GHUL_1004_MONOMER or MetaCyc_GHUL_1154_MONOMER. KEGG R00540.
- 5 H(+) + 3 NADH(2-) + nitrite <-> NH4(+) + 2 H2O + 3 NAD(+) in the intracellular. NIRBD-RXN.c (EC 1.6.6.-, 1.7.1.4), encoded by ACFER_RS08865 [Acfer_1737]. KEGG R00787.
- 5 H(+) + nitrite + 3 NADPH <-> NH4(+) + 2 H2O + 3 NADP(+) in the intracellular. Nitrite reductase (NAD(P)H) (EC 1.7.1.4), encoded by ACFER_RS08865 [Acfer_1737]. KEGG R00789.
- 6 H(+) + nitrite + 6 ferrocytochrome c <-> NH4(+) + 2 H2O + 6 ferricytochrome c in the intracellular. ammonia:ferricytochrome-c oxidoreductase (EC 1.7.2.2), encoded by ACFER_RS08865 [Acfer_1737]. KEGG R05712.
- 3 H(+) + carbamoyl phosphate(2-) + 2 ADP + phosphate <-> CO(2) + NH4(+) + H2O + 2 ATP in the intracellular. Carbon-dioxide:ammonia ligase (ADP-forming,carbamate-phosphorylating) (EC 6.3.4.16), encoded by MetaCyc_GHUL_1370_MONOMER or MetaCyc_GHUL_1371_MONOMER. KEGG R00149.